A KEGG organism pathway
Organism: Prochlorococcus marinus MIT 9211 (Prokaryotes > Bacteria > Cyanobacteriota > Prochlorococcus)
Projected from a reference pathway through KEGG orthologs, so not all of it need apply to this organism.

Reactions:
- UDP-N-acetyl-alpha-D-glucosamine => UDP-3-O-(3-hydroxytetradecanoyl)-N-acetylglucosamine. (3R)-3-Hydroxytetradecanoyl-[acyl-carrier protein] + UDP-N-acetyl-alpha-D-glucosamine <=> Acyl-carrier protein + UDP-3-O-(3-hydroxytetradecanoyl)-N-acetylglucosamine (R04567, EC 2.3.1.129). Catalysed by UDP-N-acetylglucosamine acyltransferase: lpxA (P9211_13891).
- UDP-3-O-(3-hydroxytetradecanoyl)-N-acetylglucosamine => UDP-3-O-(3-hydroxytetradecanoyl)-D-glucosamine. UDP-3-O-(3-hydroxytetradecanoyl)-N-acetylglucosamine + H2O <=> UDP-3-O-(3-hydroxytetradecanoyl)-D-glucosamine + Acetate (R04587, EC 3.5.1.108). Catalysed by UDP-3-O-[3-hydroxymyristoyl] N-acetylglucosamine deacetylase: lpxC (P9211_13911).
- UDP-3-O-(3-hydroxytetradecanoyl)-D-glucosamine => UDP-2,3-bis(3-hydroxytetradecanoyl)glucosamine. UDP-3-O-(3-hydroxytetradecanoyl)-D-glucosamine + (3R)-3-Hydroxytetradecanoyl-[acyl-carrier protein] <=> UDP-2,3-bis(3-hydroxytetradecanoyl)glucosamine + Acyl-carrier protein (R04550, EC 2.3.1.191). Catalysed by UDP-3-O-[3-hydroxymyristoyl] glucosamine N-acyltransferase: lpxD (P9211_09741).
- UDP-2,3-bis(3-hydroxytetradecanoyl)glucosamine + Lipid X => Lipid A disaccharide. UDP-2,3-bis(3-hydroxytetradecanoyl)glucosamine + Lipid X <=> UDP + Lipid A disaccharide (R04606, EC 2.4.1.182). Catalysed by lipid-A-disaccharide synthase: lpxB (P9211_13881).
- 3-Deoxy-D-manno-octulosonate => CMP-3-deoxy-D-manno-octulosonate. CTP + 3-Deoxy-D-manno-octulosonate <=> Diphosphate + CMP-3-deoxy-D-manno-octulosonate (R03351, EC 2.7.7.38). Catalysed by 3-deoxy-manno-octulosonate cytidylyltransferase (CMP-KDO synthetase): kdsB (P9211_12971).

Name of this pathway: Lipopolysaccharide biosynthesis - Prochlorococcus marinus MIT 9211
KEGG pathway pmj00540
Class: Metabolism > Glycan biosynthesis and metabolism

Lipopolysaccharide (LPS) is the major component of the outer membrane of Gram-negative bacteria consisting of three domains: a hydrophobic anchor called lipid A, a non-repeating core oligosaccharide (OS) and a repetitive glycan polymer called O-antigen or O-polysaccharide (O-PS). The enzymes for the biosynthesis of lipid A are well conserved among Gram-negative bacterial species. The core OS connecting lipid A with O-antigen is divided into inner and outer parts. Five core types, K-12 and R1-R4, are identified in Escherichia coli, with the common inner part composed of Kdo (ketodeoxyoctulosonic acid) and Hep (heptose) residues and the outer part made of various sugar residues. O-antigen is the most variable part used for serotyping of pathogenic Escherichia coli, where about 170 types are known. All three domains are involved in toxicity, pathogenicity, antimicrobial resistance and other activities.
